Lactobacillus plantarum strain Nizo2753 (Tjmoutinho/Lactobacillus): Riboflavin metabolism
Organism: Lactiplantibacillus plantarum
8 reactions and 6 genes.
The model file names no subsystems; reactions are grouped by the subsystem or pathway that their identifiers have in BiGG, VMH, KEGG or MetaCyc, so a group may be only a fragment of its pathway.

1. D-ribulose 5-phosphate formate-lyase (L-3,4-dihydroxybutan-2-one 4-phosphate-forming) (rxn05040_c), EC 4.1.99.12
   D-Ribulose5-phosphate → Formate + H+ + 3-4-dihydroxy-2-butanone4-phosphate  (cytosol)
   Genes: 1590_._209_._peg_._642 and 1590_._209_._peg_._642

2. 5-amino-6-(D-ribitylamino)uracil butanedionetransferase (rxn03080_c), EC 2.5.1.78
   4--1-D-Ribitylamino-5-aminouracil + 3-4-dihydroxy-2-butanone4-phosphate ⇌ 2 H2O + Phosphate + H+ + 6-7-Dimethyl-8--1-D-ribityllumazine  (cytosol)
   Genes: 1590_._209_._peg_._641

3. 6,7-Dimethyl-8-(1-D-ribityl)lumazine:6,7-dimethyl-8-(1-D-ribityl)lumazine 2,3-butanediyltransferase (rxn00048_c), EC 2.5.1.9
   H+ + 2 6-7-Dimethyl-8--1-D-ribityllumazine → Riboflavin + 4--1-D-Ribitylamino-5-aminouracil  (cytosol)
   Genes: 1590_._209_._peg_._643

4. ATP:riboflavin 5'-phosphotransferase (rxn00392_c), EC 2.7.1.26
   ATP + Riboflavin ⇌ ADP + FMN + H+  (cytosol)
   Genes: (1590_._209_._peg_._1169 or 1590_._209_._peg_._154) and (1590_._209_._peg_._1169 or 1590_._209_._peg_._154)

5. ATP:FMN adenylyltransferase (rxn00122_c), EC 2.7.7.2
   ATP + FMN → PPi + FAD  (cytosol)
   Genes: (1590_._209_._peg_._1169 or 1590_._209_._peg_._154) and (1590_._209_._peg_._1169 or 1590_._209_._peg_._154)

6. GTP 7,8-8,9-dihydrolase (diphosphate-forming) (rxn00300_c), EC 3.5.4.25
   3 H2O + GTP → PPi + Formate + 3 H+ + 2,5-Diamino-6-(5'-phosphoribosylamino)-4-pyrimidineone  (cytosol)
   Genes: 1590_._209_._peg_._642

7. 2,5-Diamino-6-hydroxy-4-(5-phosphoribosylamino)-pyrimidine 2-aminohydrolase (rxn02475_c), EC 3.5.4.26
   H2O + H+ + 2,5-Diamino-6-(5'-phosphoribosylamino)-4-pyrimidineone → NH3 + 5-Amino-6--5-phosphoribosylaminouracil  (cytosol)
   Genes: 1590_._209_._peg_._644 and 1590_._209_._peg_._644

8. 5-amino-6-(5-phosphoribitylamino)uracil:NADP+ 1'-oxidoreductase (rxn02474_c), EC 1.1.1.193
   NADP + 5-Amino-6--5-phosphoribitylaminouracil ⇌ NADPH + H+ + 5-Amino-6--5-phosphoribosylaminouracil  (cytosol)
   Genes: 1590_._209_._peg_._644 or 1590_._209_._peg_._644